One subsystem of Path2Models BMID000000140362, a genome-scale metabolic model of Rhodococcus sp. (strain RHA1): 26 reactions and 56 genes.
The model assigns no subsystems; reactions are grouped by the KEGG pathway of their KEGG reaction, so a group may be only a fragment of its pathway. Arrows are two-way because the pipeline did not curate directions.

- Oleoyl-[acyl-carrier protein] + 2 H2O + an oxidized electron acceptor <=> Octadecanoyl-[acyl-carrier protein] + AH2 + dioxygen in the intracellular. Acyl-[acyl-carrier-protein],hydrogen-donor:oxygen oxidoreductase (EC 1.14.19.2), encoded by RHA1_ro02258 or RHA1_ro04869. KEGG R03370.
- H(+) + NADH(2-) + (2E)-Octadecenoyl-[acp] <=> Octadecanoyl-[acyl-carrier protein] + NAD(+) in the intracellular. R07765 (EC 1.3.1.93), encoded by RHA1_ro01426. KEGG R07765.
- 2 H2O + gamma-linolenoyl-CoA(4-) + an oxidized electron acceptor <=> AH2 + dioxygen + linoleoyl-CoA(4-) in the intracellular. Linoleoyl-CoA, hydrogen-donor:oxygen oxidoreductase (EC 1.14.19.3), encoded by MetaCyc_GJJ1_4461_MONOMER or MetaCyc_GJJ1_1407_MONOMER. KEGG R03814.
- 2 H(+) + 2 ferrocytochrome b5 + stearoyl-CoA(4-) + dioxygen <=> 2 ferricytochrome b5 + 2 H2O + oleoyl-CoA(4-) in the intracellular. steroyl-CoA,hydrogen-donor:oxygen oxidoreductase (EC 1.14.19.1), encoded by RHA1_ro02258 or RHA1_ro04869 or MetaCyc_GJJ1_1719_MONOMER or MetaCyc_GJJ1_3343_MONOMER or MetaCyc_GJJ1_3419_MONOMER or MetaCyc_GJJ1_6332_MONOMER or MetaCyc_GJJ1_6333_MONOMER. KEGG R02222.
- H2O + oleoyl-CoA(4-) <=> H(+) + CoA + oleate in the intracellular. Oleoyl-CoA hydrolase (EC 3.1.2.-, 3.1.2.2, 3.1.2.20), encoded by RHA1_ro01006 or RHA1_ro06885 or RHA1_ro06887. KEGG R08176.
- H(+) + 3-Oxostearoyl-[acp] + NADPH <=> 3-Hydroxyoctadecanoyl-[acp] + NADP(+) in the intracellular. R07763 (EC 1.1.1.100), encoded by RHA1_ro00004 or RHA1_ro00404 or RHA1_ro01501 or RHA1_ro01621 or RHA1_ro02340 or RHA1_ro02724 or RHA1_ro02726 or RHA1_ro02735 or RHA1_ro02844 or RHA1_ro03008 or RHA1_ro03028 or RHA1_ro03213 or RHA1_ro03214 or RHA1_ro04597 or RHA1_ro04695 or RHA1_ro04900 or RHA1_ro05199 or RHA1_ro05394 or RHA1_ro07280 or RHA1_ro08448 or RHA1_ro08469 or RHA1_ro08508 or RHA1_ro08631 or RHA1_ro11023 or RHA1_ro11162 or RHA1_ro11180 or RHA1_ro01426. KEGG R07763.
- H2O + (2E)-Octadecenoyl-[acp] <=> 3-Hydroxyoctadecanoyl-[acp] in the intracellular. R07764 (EC 4.2.1.134), encoded by RHA1_ro01426. KEGG R07764.
- H(+) + 3-oxooctadecanoyl-CoA(4-) + NADPH <=> 3-hydroxyoctadecanoyl-CoA(4-) + NADP(+) in the intracellular. R07759 (EC 1.1.1.-, 1.1.1.211, 1.1.1.330), encoded by RHA1_ro00004 or RHA1_ro00404 or RHA1_ro01501 or RHA1_ro01621 or RHA1_ro02340 or RHA1_ro02724 or RHA1_ro02726 or RHA1_ro02735 or RHA1_ro02844 or RHA1_ro03008 or RHA1_ro03028 or RHA1_ro03213 or RHA1_ro03214 or RHA1_ro04597 or RHA1_ro04695 or RHA1_ro04900 or RHA1_ro05199 or RHA1_ro05394 or RHA1_ro07280 or RHA1_ro08448 or RHA1_ro08469 or RHA1_ro08508 or RHA1_ro08631 or RHA1_ro11023 or RHA1_ro11162 or RHA1_ro11180. KEGG R07759.
- H2O + trans-2-octadecenoyl-CoA(4-) <=> 3-hydroxyoctadecanoyl-CoA(4-) in the intracellular. R07760 (EC 4.2.1.-, 4.2.1.134, 4.2.1.17, 4.2.1.74), no gene assigned. KEGG R07760.
- CO(2) + 3-Oxostearoyl-[acp] + holo-[acyl-carrier protein] <=> carboxyacetyl-[acyl-carrier protein] + palmitoyl-[acyl-carrier protein] in the intracellular. R07762 (EC 2.3.1.179, 2.3.1.199, 2.3.1.41), encoded by RHA1_ro01426. KEGG R07762.
- FAD + (6Z,9Z,12Z,15Z,18Z)-Tetracosapentaenoyl-CoA <=> FADH2 + (2E,6Z,9Z,12Z,15Z,18Z)-Tetracosahexa-2,6,9,12,15,18-enoyl-CoA in the intracellular. R07950 (EC 1.3.3.6), encoded by RHA1_ro02047. KEGG R07950.
- H2O + (2E,6Z,9Z,12Z,15Z,18Z)-Tetracosahexa-2,6,9,12,15,18-enoyl-CoA <=> (6Z,9Z,12Z,15Z,18Z)-3-Hydroxytetracosapenta-6,9,12,15,18-enoyl-CoA in the intracellular. R07951 (EC 4.2.1.-), encoded by RHA1_ro04205. KEGG R07951.
- H2O + (13Z,16Z)-Docosadi-13,16-enoyl-CoA <=> 2 H(+) + CoA + 13,16-Docosadienoic acid in the intracellular. R08273 (EC 3.1.2.-), encoded by RHA1_ro08657. KEGG R08273.
- H2O + stearoyl-CoA(4-) <=> H(+) + CoA + stearate in the intracellular. Stearoyl-CoA hydrolase (EC 3.1.2.2, 3.1.2.20), encoded by RHA1_ro01006 or RHA1_ro06885 or RHA1_ro06887. KEGG R08174.
- H2O + palmitoyl-CoA <=> H(+) + palmitate + CoA in the intracellular. Palmitoyl-CoA hydrolase (EC 3.1.2.2, 3.1.2.22), encoded by RHA1_ro01006 or RHA1_ro06885 or RHA1_ro06887 or RHA1_ro01121 or RHA1_ro01496 or RHA1_ro01533 or RHA1_ro01899 or RHA1_ro03009 or RHA1_ro03747 or RHA1_ro03779 or RHA1_ro04492 or RHA1_ro06034 or RHA1_ro06989 or RHA1_ro08945 or RHA1_ro10229 or RHA1_ro10297 or MetaCyc_GJJ1_2895_MONOMER. KEGG R01274.
- H(+) + CoA + nervonate <=> (Z)-15-tetracosenoyl-CoA + H2O in the intracellular. R08188 (EC 3.1.2.-), encoded by RHA1_ro08657. KEGG R08188.
- H(+) + erucate + CoA <=> (13Z)-docos-13-enoyl-CoA + H2O in the intracellular. R08187 (EC 3.1.2.-), encoded by RHA1_ro08657. KEGG R08187.
- H(+) + CoA + gondoate <=> (11Z)-eicos-11-enoyl-CoA + H2O in the intracellular. R08186 (EC 3.1.2.-), encoded by RHA1_ro08657. KEGG R08186.
- H(+) + CoA + lignocerate <=> tetracosanoyl-CoA + H2O in the intracellular. R08185 (EC 3.1.2.-), encoded by RHA1_ro08657. KEGG R08185.
- H(+) + CoA + behenate <=> behenoyl-CoA + H2O in the intracellular. R08184 (EC 3.1.2.-), encoded by RHA1_ro08657. KEGG R08184.
- H2O + (7Z,10Z,13Z,16Z)-Docosatetraenoyl-CoA <=> 2 H(+) + CoA + adrenic acid in the intracellular. R08191 (EC 3.1.2.-), encoded by RHA1_ro08657. KEGG R08191.
- H2O + (11Z,14Z)-icosa-11,14-dienoyl-CoA <=> H(+) + eicosadienoate + CoA in the intracellular. R08190 (EC 3.1.2.-), encoded by RHA1_ro08657. KEGG R08190.
- H2O + (7Z,10Z,13Z,16Z,19Z)-Docosapentaenoyl-CoA <=> 2 H(+) + CoA + all-cis-7,10,13,16,19-docosapentaenoate in the intracellular. R08189 (EC 3.1.2.-), encoded by RHA1_ro08657. KEGG R08189.
- H2O + eicosatrienoyl-CoA <=> H(+) + CoA + eicosatrienoate in the intracellular. R08192 (EC 3.1.2.-), encoded by RHA1_ro08657. KEGG R08192.
- FAD + (6Z,9Z,12Z,15Z,18Z,21Z)-Tetracosahexaenoyl-CoA <=> FADH2 + (2E,6Z,9Z,12Z,15Z,18Z,21Z)-Tetracosahepta-2,6,9,12,15,18,21-enoyl- CoA in the intracellular. R07934 (EC 1.3.3.6), encoded by RHA1_ro02047. KEGG R07934.
- H2O + (2E,6Z,9Z,12Z,15Z,18Z,21Z)-Tetracosahepta-2,6,9,12,15,18,21-enoyl- CoA <=> (6Z,9Z,12Z,15Z,18Z,21Z)-3-Hydroxytetracosahexa-6,9,12,15,18,21- enoyl-CoA in the intracellular. R07935 (EC 4.2.1.-, 4.2.1.74), encoded by RHA1_ro04205. KEGG R07935.

Genes: RHA1_ro02258, RHA1_ro04869, RHA1_ro00004, RHA1_ro00404, RHA1_ro01501, RHA1_ro01621, RHA1_ro02340, RHA1_ro02724, RHA1_ro02726, RHA1_ro02735, RHA1_ro02844, RHA1_ro03008, RHA1_ro03028, RHA1_ro03213, RHA1_ro03214, RHA1_ro04597, RHA1_ro04695, RHA1_ro04900, RHA1_ro05199, RHA1_ro05394, RHA1_ro07280, RHA1_ro08448, RHA1_ro08469, RHA1_ro08508, RHA1_ro08631, RHA1_ro11023, RHA1_ro11162, RHA1_ro11180, RHA1_ro01426, RHA1_ro04205, RHA1_ro02047, RHA1_ro08657, RHA1_ro01006, RHA1_ro06885, RHA1_ro06887, RHA1_ro01121, RHA1_ro01496, RHA1_ro01533, RHA1_ro01899, RHA1_ro03009, RHA1_ro03747, RHA1_ro03779, RHA1_ro04492, RHA1_ro06034, RHA1_ro06989, RHA1_ro08945, RHA1_ro10229, RHA1_ro10297, MetaCyc_GJJ1_2895_MONOMER, MetaCyc_GJJ1_1719_MONOMER, MetaCyc_GJJ1_3343_MONOMER, MetaCyc_GJJ1_3419_MONOMER, MetaCyc_GJJ1_6332_MONOMER, MetaCyc_GJJ1_6333_MONOMER, MetaCyc_GJJ1_4461_MONOMER, MetaCyc_GJJ1_1407_MONOMER

Subsystem: Biosynthesis of unsaturated fatty acids